Exchange/demand reaction in Acidaminococcus sp D21
Subsystem of AGORA2 Acidaminococcus sp D21, a genome-scale metabolic model of Acidaminococcus sp D21, version 2.01. It holds 135 reactions and 106 genes.

- ATP + H2O => ADP + H+ + phosphate in the cytosol. Demand for ATP, Cytosolic, no gene assigned.
- => DNA replication in the cytosol. DNA replication, encoded by 563191.3.peg.1005 and 563191.3.peg.1083 and 563191.3.peg.1165 and 563191.3.peg.1342 and 563191.3.peg.1344 and 563191.3.peg.1462 and 563191.3.peg.1503 and 563191.3.peg.1550 and 563191.3.peg.1675 and 563191.3.peg.218 and 563191.3.peg.223 and 563191.3.peg.224 and 563191.3.peg.353 and 563191.3.peg.402 and 563191.3.peg.403 and 563191.3.peg.512 and 563191.3.peg.515 and 563191.3.peg.519 and 563191.3.peg.520 and 563191.3.peg.954.
- => Protein biosynthesis in the cytosol. Protein biosynthesis, encoded by 563191.3.peg.1042 and 563191.3.peg.1063 and 563191.3.peg.1144 and 563191.3.peg.1145 and 563191.3.peg.1147 and 563191.3.peg.1170 and 563191.3.peg.1171 and 563191.3.peg.1284 and 563191.3.peg.1341 and 563191.3.peg.1343 and 563191.3.peg.1346 and 563191.3.peg.1356 and 563191.3.peg.1370 and 563191.3.peg.1501 and 563191.3.peg.1534 and 563191.3.peg.1621 and 563191.3.peg.1633 and 563191.3.peg.1638 and 563191.3.peg.1681 and 563191.3.peg.1727 and 563191.3.peg.1813 and 563191.3.peg.1814 and 563191.3.peg.1854 and 563191.3.peg.1855 and 563191.3.peg.1974 and 563191.3.peg.1975 and 563191.3.peg.198 and 563191.3.peg.2099 and 563191.3.peg.2102 and 563191.3.peg.2103 and 563191.3.peg.2104 and 563191.3.peg.258 and 563191.3.peg.264 and 563191.3.peg.267 and 563191.3.peg.268 and 563191.3.peg.270 and 563191.3.peg.297 and 563191.3.peg.335 and 563191.3.peg.356 and 563191.3.peg.496 and 563191.3.peg.498 and 563191.3.peg.500 and 563191.3.peg.501 and 563191.3.peg.502 and 563191.3.peg.505 and 563191.3.peg.506 and 563191.3.peg.530 and 563191.3.peg.568 and 563191.3.peg.588 and 563191.3.peg.784 and 563191.3.peg.921 and 563191.3.peg.923 and 563191.3.peg.924 and 563191.3.peg.925 and 563191.3.peg.926 and 563191.3.peg.930 and 563191.3.peg.931 and 563191.3.peg.932 and 563191.3.peg.933 and 563191.3.peg.934 and 563191.3.peg.935 and 563191.3.peg.936 and 563191.3.peg.937 and 563191.3.peg.938 and 563191.3.peg.939 and 563191.3.peg.940 and 563191.3.peg.941 and 563191.3.peg.942 and 563191.3.peg.943 and 563191.3.peg.944 and 563191.3.peg.945 and 563191.3.peg.946 and 563191.3.peg.947 and 563191.3.peg.948 and 563191.3.peg.949 and 563191.3.peg.950.
- => RNA transcription in the cytosol. RNA transcription, encoded by 563191.3.peg.1360 and 563191.3.peg.1637 and 563191.3.peg.1698 and 563191.3.peg.1797 and 563191.3.peg.2061 and 563191.3.peg.492 and 563191.3.peg.493 and 563191.3.peg.792 and 563191.3.peg.922 and 563191.3.peg.953.
Boundary reactions, cytosol, leaves the system: 4-Hydroxy-benzyl alcohol; S-Adenosyl-4-methylthio-2-oxobutanoate; Sodium; Adenosylcobalamin; Biotin; 5-Deoxyadenosine; [ThiS protein].
Boundary reactions, cytosol, both ways: 4,5-dihydroxy-2,3-pentanedione; Produced biomass; Sulfur; Thiocarboxy-[ThiS protein].
Boundary reactions, extracellular space, both ways: 4-Aminobenzoate; 4-Amino-5-hydroxymethyl-2-methylpyrimidine; 7-Aminoclonazepam; L-cysteate(1-); Acetate; Acetaldehyde; N-acetyl-D-glucosamine; Adenine; Adenosine; Adenosylcobalamin; L-alanine; 7-Amino Nitrozepam; Arbutin; L-arginine; Arsenobetaine; L-asparagine; Biotin; Butyrate; butanesulfonate; calcium(2+); Cob(I)alamin; Cob(II)alamin; Cadmium; Chloramphenicol; cholesterol; Citrate; Chloride; Carbon dioxide; Co2+; chromate; crotonobetaine; Cu2+; L-cysteine; Clonazepam; Gemcitabine; 2,2-Difluorodeoxyuridine; Dephospho-CoA; dTMP; ethanesulfonate; Ethanol; Fe2+; Fe3+; Folate; Formate; D-Fructose; Fumarate; gamma-butyrobetaine; D-glucose; L-glutamine; L-glutamate; Glutarate; Glycine; glycine betaine; Glycerol; Guanine; proton; Hydrogen; Water; Hydrogen sulfide; hexanesulfonate; Hg2+; L-histidine; Hypoxanthine; L-isoleucine; Inosine; Isethionic acid; potassium; D-lactate; L-lactate; L-leucine; L-lysine; Maltose; D-Methionine; L-methionine; L-Methionine Sulfoxide; magnesium; Mn2+; 3-(n-Morpholino)Propanesulfonic Acid; Menaquinone 8; methanesulfonate; Sodium; Nitrosochloramphenicol; Ammonium; NMN; Nitrate; Nitrazepam, Benzalin, Neozepam; O2; Ornithine; Orotate; Lead; p-Cresol; L-phenylalanine; Protoheme; hydrogenphosphate; Pimelate; (R)-Pantothenate; L-proline; Putrescine; Pyridoxamine; Pyridoxal; Pyridoxal 5-phosphate; Pyridoxine; Pyruvate; R406; R788 (Fostamatinib); Riboflavin; Salicin; L-serine; sulfate; Spermidine; Succinate; sulfoacetate; Taurine; Thymidine; L-tryptophan; L-tyrosine; uracil; L-valine; Xanthine; Zinc.